Exchange/demand reaction in Escherichia coli BCE019 MS 13
Subsystem of AGORA2 Escherichia coli BCE019 MS 13, a genome-scale metabolic model of Escherichia coli BCE019 MS 13, version 2.01. It holds 582 reactions and 114 genes.

1. Demand for ATP, Cytosolic (DM_atp_c_)
   ATP + Water => ADP + proton + hydrogenphosphate  (cytosol)

2. DNA replication (dreplication)
   => DNA replication  (cytosol)
   Genes: unknown gene and ECBCE019MS13_RS18255 and unknown gene and ECBCE019MS13_RS20620 and unknown gene and ECBCE019MS13_RS03660 and (ECBCE019MS13_RS26840 or WP_000290828.1 or ECBCE019MS13_RS00660 or ECBCE019MS13_RS03105) and ECBCE019MS13_RS08470 and unknown genes and ECBCE019MS13_RS08425 and ECBCE019MS13_RS11845 and unknown gene and ECBCE019MS13_RS04755 and ECBCE019MS13_RS04760 and (ECBCE019MS13_RS08265 or ECBCE019MS13_RS05085 or WP_000918827.1) and unknown gene and (WP_001699381.1 or ECBCE019MS13_RS04770) and (ECBCE019MS13_RS12665 or WP_001281218.1) and ECBCE019MS13_RS04200 and ECBCE019MS13_RS22620 and ECBCE019MS13_RS21330 and (WP_001698309.1 or ECBCE019MS13_RS17225)

3. Protein biosynthesis (pbiosynthesis)
   => Protein biosynthesis  (cytosol)
   Genes: ECBCE019MS13_RS20610 and ECBCE019MS13_RS07670 and ECBCE019MS13_RS03460 and ECBCE019MS13_RS18305 and ECBCE019MS13_RS07090 and ECBCE019MS13_RS06750 and ECBCE019MS13_RS07125 and (ECBCE019MS13_RS28870 or WP_000004473.1 or ECBCE019MS13_RS07220 or WP_001300269.1) and ECBCE019MS13_RS07060 and ECBCE019MS13_RS15290 and ECBCE019MS13_RS07075 and ECBCE019MS13_RS10720 and ECBCE019MS13_RS22695 and ECBCE019MS13_RS07065 and ECBCE019MS13_RS14525 and ECBCE019MS13_RS07145 and ECBCE019MS13_RS07675 and ECBCE019MS13_RS07115 and ECBCE019MS13_RS11365 and ECBCE019MS13_RS07175 and ECBCE019MS13_RS07190 and ECBCE019MS13_RS19310 and unknown gene and ECBCE019MS13_RS15305 and ECBCE019MS13_RS02405 and ECBCE019MS13_RS07110 and ECBCE019MS13_RS10705 and ECBCE019MS13_RS02400 and ECBCE019MS13_RS07070 and ECBCE019MS13_RS06955 and ECBCE019MS13_RS11910 and ECBCE019MS13_RS02120 and ECBCE019MS13_RS07165 and ECBCE019MS13_RS0125475 and ECBCE019MS13_RS22600 and ECBCE019MS13_RS05535 and ECBCE019MS13_RS07130 and ECBCE019MS13_RS07140 and ECBCE019MS13_RS05165 and ECBCE019MS13_RS07135 and ECBCE019MS13_RS07080 and ECBCE019MS13_RS10400 and ECBCE019MS13_RS15285 and ECBCE019MS13_RS08270 and ECBCE019MS13_RS07475 and ECBCE019MS13_RS21060 and ECBCE019MS13_RS05530 and ECBCE019MS13_RS13235 and ECBCE019MS13_RS06960 and unknown gene and ECBCE019MS13_RS03655 and ECBCE019MS13_RS15300 and unknown gene and ECBCE019MS13_RS07155 and ECBCE019MS13_RS07100 and ECBCE019MS13_RS07180 and ECBCE019MS13_RS15875 and ECBCE019MS13_RS07150 and ECBCE019MS13_RS03465 and ECBCE019MS13_RS19125 and ECBCE019MS13_RS15295 and ECBCE019MS13_RS07480 and ECBCE019MS13_RS04750 and ECBCE019MS13_RS07775 and ECBCE019MS13_RS07105 and ECBCE019MS13_RS14470 and ECBCE019MS13_RS07170 and (ECBCE019MS13_RS09515 or ECBCE019MS13_RS08890) and ECBCE019MS13_RS07085 and ECBCE019MS13_RS07120 and ECBCE019MS13_RS0123565 and ECBCE019MS13_RS23400 and unknown gene and ECBCE019MS13_RS02410 and ECBCE019MS13_RS05160 and ECBCE019MS13_RS03470 and ECBCE019MS13_RS07095

4. RNA transcription (rtranscription)
   => RNA transcription  (cytosol)
   Genes: unknown gene and ECBCE019MS13_RS08315 and ECBCE019MS13_RS12190 and (WP_000239730.1 or ECBCE019MS13_RS04745) and ECBCE019MS13_RS11105 and ECBCE019MS13_RS10715 and (ECBCE019MS13_RS08260 or WP_001690075.1) and ECBCE019MS13_RS03455 and unknown genes and ECBCE019MS13_RS07185 and ECBCE019MS13_RS03450 and (ECBCE019MS13_RS07755 or WP_001583757.1)

Boundary reactions, cytosol, leaves the system: 4-Hydroxy-benzyl alcohol; 5-deoxyribose; 5-Methylthio-D-ribose; S-Adenosyl-4-methylthio-2-oxobutanoate; glycolaldehyde; Hydroquinone; Sodium; Biotin; 5-Deoxyadenosine; glycine betaine; KDO(2)-lipid IV(A) with laurate; [ThiS protein].

Boundary reactions, cytosol, both ways: 4,5-dihydroxy-2,3-pentanedione; Produced biomass; 5,6-Dimethylbenzimidazole; Sulfur; Thiocarboxy-[ThiS protein].

Boundary reactions, extracellular space, both ways: 1,5-Diaminopentane; 1-hydroxy S-ibuprofen; 1-hydroxy S-ibuprofen-glucuronide; 1-OH-midazolam-glucuronide; 1-OH-midazolam; 2-Dehydro-3-deoxy-D-gluconate; 2-Demethylmenaquinone 8; 2-hydroxy-atorvastatin-acid / ortho-hydroxy-atorvastatin acid; 2-hydroxy-atorvastatin-acyl-glucuronide; 2-hydroxy-atorvastatin-lactone / ortho-hydroxy-atorvastatin lactone; 2-hydroxy-atorvastatin-lactone-glucuronide; 2-hydroxy-S-ibuprofen; 2-hydroxy S-ibuprofen-glucuronide; 2-Hydroxyphenylacetate; 2-Oxobutanoate; 2-Hydroxycarbamazepine; 2-Hydroxy Carbamazepine Glucuronide; 2-Hydroxymetronidazole; 2-Hydroxymetronidazole Glucuronide; L-dopa; 3-hydroxy S-ibuprofen; 3-hydroxy S-ibuprofen-glucuronide; 3-methoxy-acetaminophen; 3-Hydroxycarbamazepine; 3-Hydroxy Carbamazepine Glucuronide; 3-Hydroxydesloratadine; 3-Hydroxydesloratadine Glucuronide; 3-Hydroxy N-Desethylamiodarone (3-Hydroxy_MDEA) (M8); 3-Hydroxy N-Desethylamiodarone Glucuronide (3-Hydroxy_MDEA_Glc) (M15); 3-Hydroxymorphinan; 3-Hydroxymorphinan O-Glucuronide; 4-Aminobutanoate; 4-Aminobenzoate; 4-Dehydroxytempol; 4-Dehydroxytempol 1-O-Glucuronide; 4-OH-midazolam-glucuronide; 4-Hydroxydiclofenac; 4-Hydroxydiclofenac Glucuronide; 4-Hydroxybenzyl Ketoprofen; 4-Hydroxybenzyl Ketoprofen Glucuronide; 4-Hydroxy Levamisole (M1); 4-Hydroxy Levamisole Glucuronide; 4-Hydroxymethamphetamine; 4-Hydroxymethamphetamine Glucuronide; 4-Hydroxypropanolol; 4-Hydroxypropranolol Glucuronide; 4-Hydroxytriazolam; 4-Hydroxy Triazolam Glucuronide; 4-Hydroxyvoriconazole; 4-Hydroxyvoriconazole Glucuronide; 4-OH-midazolam; 5-Aminosalicylic Acid (Mesalamine); 5-Fluorouracil; 5-Methyltetrahydrofolate; 5-Hydroxy-Sulfapyridine; 5-Hydroxy-Sulfapyridine-O-Glucuronide; 5-hydroxy-fluvastatin; 5-hydroxy-fluvastatin-glucuronide; 6-beta-OH-gliclazide; 6-beta-OH-gliclazide-glucuronide; 6-hydroxy-fluvastatin; 6-hydroxy-fluvastatin-glucuronide; 7-Aminoclonazepam; 7-beta-OH-gliclazide; 7-beta-OH-gliclazide-glucuronide; 7-Dehydrochenodeoxycholate; 3alpha,12alpha-Dihydroxy-7-oxo-5beta-cholanate; 7-hydroxy-Efavirenz; 7-hydroxy-Efavirenz Glucuronide; 8,14-Dihydroxyefavirenz; 8,14-Dihydroxyefavirenz Glucuronide; 8-hydroxy-Efavirenz; 8-hydroxy-Efavirenz Glucuronide; chenodeoxycholate; L-cysteate(1-); N-Hydroxylated Phenacetin; N-Hydroxylated Phenacetin Glucuronide; R-6-Hydroxywarfarin; R-6-Hydroxywarfarin Glucuronate; R-7-Hydroxywarfarin; R-7-Hydroxy Warfarin Glucuronate; R-8-Hydroxywarfarin; R-8-Hydroxywarfarin Glucuronate; S-4-Hydroxywarfarin; S-4-Hydroxywarfarin Glucuronate; S-6-Hydroxywarfarin; S-6-Hydroxywarfarin Glucuronate; Acetate; N-Acetyl-5-Aminosalicylic Acid; Acetyl 4-Aminobenzoylglycine; Acetyl 4-Aminobenzoylglycine Glucuronide; Acetoacetate; Acetaldehyde; N-acetyl-D-glucosamine; N-Acetylisoniazid; acetaminophen/ paracetamol; Acetaminophen Glucuronide; Acetaminophen glucuronide; Adenosine; Adenosylcobalamin; 2-Oxoglutarate; D-alanine; L-alanine; L-alanyl-L-aspartate; L-alanyl-L-glutamine; L-alanyl-L-glutamate; L-alanylglycine; L-alanyl-L-histidine; L-alanyl-L-leucine; L-alanyl-L-threonine; Allantoin; 4-Hydroxyalprazolam; 4-Hydroxyalprazolam Glucuronide; Alpha-Hydroxyalprazolam; Alpha-Hydroxyalprazolam Glucuronide; Desmethylalfentanil (AM14); Desmethylalfentanil Glucuronide (AM14 Glucuronide); AM1c (cyclosporine); AM1c-glucuronide (cyclosporine); N-(4-Hydroxyphenyl)Propanamide (AM5); N-(4-Hydroxyphenyl)Propanamide Glucuronide (AM5 Glucuronide); Desmethylnoralfentanil (AM6); Desmethylnoralfentanil Glucuronide (AM6 Glucuronide); Amiodarone; Carboxylamiodarone (M12); Carboxylamiodarone Glucuronide (M19); Amiodarone Glucuronide (M16); 4-Aminobenzoylglycine; 4-Aminobenzoylglycine Glucuronide; Oxidation Product Of M3 M6; Amantadine M6 Glucuronide; 7-Amino Nitrozepam; L-arabinose; Arbutin; L-arginine; L-asparagine; arsenite; arsenate; L-aspartate; atorvastatin-acid; atorvastatin-acyl-glucuronide / G2; atorvastatin-ether-glucuronide -G1; atorvastatin-lactone; atorvastatin-lactone-ether-glucuronide / G3; (Bis-(P-Hydroxyphenyl)-Pyridyl-2-Methane; Bis-(P-Hydroxy-Phenyl)-Pyridyl-2-Methane Glucuronide; BILR 355; BILR M10; BILR M12; BILR M14.

Boundary reactions, extracellular space, both ways: BILR M15; BILR M16; BILR M7; Bosentan; Bosentan Glucuronide; Biotin; Butyrate; butanesulfonate; benzoate; Benzoic Acid Glucuronide; Benzamide; calcium(2+); S-carboxy ibuprofen; S-carboxy ibuprofen glucuronide; Cob(I)alamin; Cob(II)alamin; Carbamazepine; Carbamazepine Glucuronide; Cadmium; CD6168; CD6168 Glucuronide; L-cysteinylglycine; Chloramphenicol; Chloramphenicol 3-Glucuronide; Choline; Cholate; Citrate; Chloride; Celecoxib; Carboxycelecoxib; Carboxycelecoxib Glucuronide; Celecoxib Glucuronide; Clopidogrel Carboxylic Acid; Clopidogrel Acyl-Beta-D-Glucuronide; Carbon dioxide; Co2+; L-Carnitine; cerivastatin-M1; cerivastatin-M23; cytosine; crotonobetaine; Cu2+; cerivastatin-M1-glucuronide; cerivastatin-M23-glucuronide; Cyanate; Cytidine; Clonazepam; Deaminated Amiodarone (M5); Deaminated Amiodarone Glucuronide (M14); 2-deoxyadenosine; Diclofenac; Diclofenac Acyl Glucuronide; deoxycholic acid; Deoxycytidine; Di-N-Desethylamiodarone (DDEA); Di-N-Desethylamiodarone Glucuronide Conjugate (DDEA_Glc); Desmethylastemizole; Desmethylastemozole Glucuronide; Gemcitabine; 2,2-Difluorodeoxyuridine; glycochenodeoxycholate; Deoxyguanosine; 2,3-dihydroxicinnamic acid; 3-(2,3-Dihydroxyphenyl)propanoate; Digoxin; Digoxin 16-Glucuronide; Deoxyinosine; Deleobuvir; Deleobuvir Glucuronide; Dimethylamine; Dimethyl sulfide; Dimethyl sulfoxide; 5-O-Desmethyl Donepezil; 6-O-Desmethyldonepezil; Donepezil Metabolite M11; Donepezil Metabolite M12; Donepezil Metabolite M13; Donepezil Metabolite M14; Donepezil Metabolite M9; Etravarine Dihydroxylated (M4, M5, M6); Etravarine Dihydroxylated Glucuronide; Dihydroxyvoriconazole; Dihydroxyvoriconazole Glucuronide; Dopamine; 2-deoxy-D-ribose; Deoxyuridine; Dextrorphan; Dextrorphan O-Glucuronide; Efavirenz; Efavirenz Glucuronide; Eltrombopag; Eltrombopag Glucuronide (M2); Eltrombopag M3 (Glucuronide Conjugate); Eltrombopag M4 (Glucuronide Conjugate); Estradiol c; 17beta-estradiol 3-glucosiduronic acid; Estriol c; 16-Glucuronide-estriol; Estrone cytosol; estrone 3-glucosiduronic acid; Ethanolamine; ethanesulfonate; Ethanol; Ezetimibe; Ezetimibe Glucuronide; formaldehyde; 5-Fluorocytosine; Fe2+; Fe3+; Ferrichrome; Folate; Formate; D-Fructose; D-Fructuronate; L-Fucose 1-phosphate; Fumarate; fluvastatin; fluvstatin-glucuronide; des-isopropyl-dihydro-fluvastatin-tetranor; des-isopropyl-dihydro-fluvastatin-tetranor-glucuronide; D-Glucose 6-phosphate; D-Galactose; D-Galactarate; D-Galactonate; galactitol; D-Galacturonate; D-Glucosamine; gamma-butyrobetaine; glycocholate; glucuronide-conjugate of 3-methoxy-acetaminophen; D-glucose; D-gluconate; D-glucarate(2-); D-glucuronate; L-glutamine; Galantamine; Galantamine Glucuronide; L-glutamate; Glycine; Glycyl-L-asparagine; Glycyl-L-aspartate; glycine betaine; Glycerol; Glycerol 3-phosphate; glycolate; Gly-Cys; Glycyl-L-glutamine; Glycyl-L-glutamate; Glycylleucine; Glycyl-L-methionine.

Boundary reactions, extracellular space, both ways: Glycylphenylalanine; Glycylproline; Glycyl-L-tyrosine; Gemfibrozil; Gemfibrozil 1-O-Beta-Glucuronide; Gemfibrozil M1 (4-Ring Hydroxylated Metabolite); Gemfibrozil M2 (Benzyl Alcohol Metabolite); Gemfibrozil M3 (Benzoic Acid Metabolite); M3 Glucuronide; M2 Glucuronide; M1 Glucuronide; Guanosine; glucuronide-thiomethyl-acetaminophen conjugate; proton; Hydrogen; Water; Hexadecanoate (n-C16:0); hexanesulfonate; Hg2+; L-histidine; Hesperetin; Hesperetin 3,7-Diglucuronide; Hesperetin 3-O-Glucuronide (Aglycone Of Hesperidin); Hesperetin 3-O-Sulfate; Hesperetin 3-O-Glucuronide 7-Sulfate; Hesperetin 7-O-Glucuronide (Aglycone Of Hesperidin); Hesperetin 7-O-Sulfate; Hesperetin 7-O-Glucuronide 3-Sulfate; Hypoxanthine; ibuprofen-S; ibuprofen acyl glucuronide; L-Idonate; L-isoleucine; Indomethacin; Indomethacin Glucuronide; indole-3-acetate; Indole; Inosine; Indinavir; Indanyl Glucuronide M1; Isethionic acid; Isoniazid; Isosorbide 5-Mononitrate; Isosorbide 5-Mononitrate 2-Beta-D-Glucuronide; potassium; Ketoprofen (2-(3-Benzoylphenyl)Propionic Acid); Ketoprofen Glucuronide; D-lactate; L-lactate; Lactulose; Lactose; L-leucine; Losartan-E3174/ losartan-M6; Losartan; Losartan-N1-glucuronide; Losartan-M4 (glucuronide derivative); Losartan-N2-glucuronide / Losartan-M7; L-lysine; L-malate; Maltose; Maltohexaose; maltotriose; D-Mannose; D-Mannose 6-phosphate; mannotriose (beta-1,4); Midazolam; Midazolam Glucuronide; Midazolam-Glucuronide; Melibiose; methanol; D-Methionine; L-methionine; L-methionyl-L-alanine; L-methionine-R-sulfoxide; L-Methionine Sulfoxide; magnesium; Misonidazole; Misonidazole Glucuronide; Mn2+; D-Mannitol; 3-(n-Morpholino)Propanesulfonic Acid; Menaquinone 7; Menaquinone 8; Morphine; Morphine 3-Glucuronide; Morphine 6-Glucuronide; methanesulfonate; Metronidazole; Metronidazole Beta-D-Glucuronide; Sodium; Nicotinate; Nicotinamide; Nitrosochloramphenicol; Ammonium; NMN; Nitrite; Nitrate; Nisoldipine (M5); Nisoldipine (M5) Glucuronide; Norverapamil; Norverapamil Glucuronide; Nitrazepam, Benzalin, Neozepam; O2; octadecanoate (n-C18:0); O-Desmethylepigalantamine; O-Desmethylepigalantamine Glucuronide; O-Desmethylgalantamine; O-Desmethylgalantamine Glucuronide; Etravarine Monohydroxylated (M1, M2, M3); Etravarine Monohydroxylated Glucuronide (M7); P-Hydroxyphenobarbital; Phenobarbital O-Glucuronide; Ornithine; oxalate(2-); phenylacetate; Lead; p-Cresol; L-phenylalanine; Protoheme; p-hydroxyphenylpropionic acid; 3-(3-Hydroxyphenyl)Propionate Glucuronide; Phenacetin Glucuronide; hydrogenphosphate; Pimelate; (R)-Pantothenate; Propionate; Diphosphate; Phenylpropanoate; L-proline; Probenecid; Probenecid Acyl Beta-D-Glucuronide; Prontosil; Prontosil Glucuronide; Propranolol; Propranolol Glucuronide; Paroxetine Mi; Paroxetine Mii; Paroxetine Mii Glucuronide; Paroxetine Mi Glucuronide; Putrescine; pitavastatin; pitavastatin-glucuronide; pravastatin; pravastatin glucuronide; Pyridoxamine; Pyridoxal; Pyridoxine; R406; Lactam N-Glucuronide Of R406; R529.

Boundary reactions, extracellular space, both ways: Glucuronide R529; R788 (Fostamatinib); Regorafenib; regorafenib-N-ß-glucuronide; Repaglinide; Repaglinide Acyl-Beta-D-Glucuronide; D-ribose; Riboflavin; L-Rhamnose; SKF 104557 (N-Despropyl Ropinirole); SKF 104557 Carbamyl Glucuronide; SKF 96990; SKF 96990 Glucuronide; Hydroxy Ropinirole; SKF 89124 Glucuronide; rosuvastatin; rosuvastatin-glucuronide; Salicin; Sb-611855 (Intermediate Of M3); Sb_Y (Intermediate Of M4); D-glucitol; SCH 488128; SCH 57871; SCH 57871 Glucuronide; selenate; selenite; D-serine; L-serine; Nw 1689 (N-Dealkylated Safinamide); Nw 1689 Acyl Glucuronide; Sulfathiazole; Sulfathiazole Glucuronide; Siroheme; simvastatin-acyl-glucuronide; 2-Sulfamoylacetylphenol; 2-Sulfamoylacetylphenol Glucuronide; simvastatin dihydroxy acid form; SN-38; SN38 glucuronide; sulfate; Spermidine; Sulfinpyrazone; Sulfinpyrazone Glucuronide; Sulfinpyrazone Sulfone; Sulfinpyrazone Sulfone Glucuronide; Sitagliptin; Sitagliptin M3 (Ether Glucuronide Conjugate Of A Hydroxylated Derivative); Sitagliptin M4 (N-Carbomyl Glucuronide Conjugate); Stachyose; Succinate; Sucrose; sulfoacetate; D-Tagaturonate; N-(2-Methyl-3-Chlorophenyl)-Anthranilic Acid; Taurine; taurocholate; taurochenodeoxycholate; Taurodeoxycholic acid; Troglitazone; Troglitazone Glucuronide; 5,6,7,8-Tetrahydrofolate; Thiamin; L-threonine; thiomethyl-sulphoxide-conjugate-acetaminophen; Thymidine; Tolfenamic Acid; Tolfenamic Acid 1A; Tolfenamic Acid 1B; Tolfenamic Acid 1X; Tolfenamic Acid 2; Tolfenamic Acid 2A; Tolfenamic Acid 3; Tolfenamic Acid 4; N-(2-Hydroxymethyl-3-Chlorophenyl)-Anthranilic Acid; N-(2-Hydroxymethyl-3-Chloro-4-Hydroxyphenyl)-Anthranilic Acid; N-(2-Formyl-3-Chlorophenyl) Anthranilic Acid; N-(2-Methyl-3- Chloro-4-Hydroxyphenyl)-Anthranilic Acid; Tolfenamic Acid M4A; N-(2-Methyl-3-Chloro-5-Hydroxyphenyl)-Anthranilic Acid; Tolfenamic Acid M5A; Tolfenamic Acid M5B; N-(2-Carboxy-3-Chlorophenyl)-Anthranilic Acid; N-(2-Methyl-3-Chloro-4-Metoxyphenyl)-Anthranilic Acid; Telmisartan; Telmisartan Glucuronide; trimethylamine; thiomethyl-conjugate-acetaminophen; Trimethylamine N-oxide; Tolcapone; Tolcapone N-Acetyl Amino Metabolite; Tolcapone N-Acetyl Amino Glucuronide; Tolcapone Amine Derivative; Tolcapone Amine Glucuronide; Tolcapone 3-Beta-D-Glucuronide; Tempol 1-O-Glucuronide And 4-O-Glucoside; Tempol 4-O-Glucoside; Tempol 4-O-Glucuronide; Tempol Hydroxylamine; Trehalose; L-tryptophan; thiomethyl-sulphoxide-acetaminophen-glucuronide; thiosulfate(2-); tetradecanoate (n-C14:0); L-tyrosine; uracil; Uridine; L-valine; Xanthine; xanthosine; aldehydo-D-xylose; Zinc.